Saccharomyces_cerevisiae (Yeast-Species-GEMs, yeastGEM): Steroid biosynthesis
Organism: Saccharomyces cerevisiae
115 reactions and 25 genes.

reaction | equation | compartment | EC | gene rule | PMID
acyl-CoA:sterol acyltransferase (oleoyl-CoA:episterol), ER membrane | oleoyl-CoA + episterol <-> CoA + episteryl oleate | endoplasmic reticulum membrane | 2.3.1.26 | ARE1 | -
acyl-CoA:sterol acyltransferase (oleoyl-CoA:ergosterol), ER membrane | oleoyl-CoA + ergosterol <-> CoA + ergosteryl oleate | endoplasmic reticulum membrane | 2.3.1.26 | ARE1 or ARE2 | -
acyl-CoA:sterol acyltransferase (oleoyl-CoA:fecosterol), ER membrane | oleoyl-CoA + fecosterol <-> CoA + fecosteryl oleate | endoplasmic reticulum membrane | 2.3.1.26 | ARE1 | -
acyl-CoA:sterol acyltransferase (oleoyl-CoA:lanosterol), ER membrane | oleoyl-CoA + lanosterol <-> CoA + lanosteryl oleate | endoplasmic reticulum membrane | 2.3.1.26 | ARE1 | -
acyl-CoA:sterol acyltransferase (oleoyl-CoA:zymosterol), ER membrane | oleoyl-CoA + zymosterol <-> CoA + zymosteryl oleate | endoplasmic reticulum membrane | 2.3.1.26 | ARE1 | -
acyl-CoA:sterol acyltransferase (palmitoleoyl-CoA:episterol), ER membrane | palmitoleoyl-CoA(4-) + episterol <-> CoA + episteryl palmitoleate | endoplasmic reticulum membrane | 2.3.1.26 | ARE1 | -
acyl-CoA:sterol acyltransferase (palmitoleoyl-CoA:ergosterol), ER membrane | palmitoleoyl-CoA(4-) + ergosterol <-> CoA + ergosteryl palmitoleate | endoplasmic reticulum membrane | 2.3.1.26 | ARE1 or ARE2 | -
acyl-CoA:sterol acyltransferase (palmitoleoyl-CoA:fecosterol), ER membrane | palmitoleoyl-CoA(4-) + fecosterol <-> CoA + fecosteryl palmitoleate | endoplasmic reticulum membrane | 2.3.1.26 | ARE1 | -
acyl-CoA:sterol acyltransferase (palmitoleoyl-CoA:lanosterol), ER membrane | palmitoleoyl-CoA(4-) + lanosterol <-> CoA + lanosteryl palmitoleate | endoplasmic reticulum membrane | 2.3.1.26 | ARE1 | -
acyl-CoA:sterol acyltransferase (palmitoleoyl-CoA:zymosterol), ER membrane | palmitoleoyl-CoA(4-) + zymosterol <-> CoA + zymosteryl palmitoleate | endoplasmic reticulum membrane | 2.3.1.26 | ARE1 | -
C-s24 sterol reductase | ergosta-5,7,22,24(28)-tetraen-3beta-ol + H+ + NADPH -> ergosterol + NADP(+) | endoplasmic reticulum | 1.3.1.71 | ERG4 | -
lanosterol synthase | (S)-2,3-epoxysqualene -> lanosterol | cytoplasm | 5.4.99.7 | ERG7 | -
cytochrome P450 lanosterol 14-alpha-demethylase (NADP) | 2 H+ + lanosterol + 3 NADPH + 3 oxygen -> 4,4-dimethyl-5alpha-cholesta-8,14,24-trien-3beta-ol + formate + 4 H2O + 3 NADP(+) | cytoplasm | 1.14.13.70, 1.6.2.4 | ERG11 and NCP1 | -
C-14 sterol reductase | 4,4-dimethyl-5alpha-cholesta-8,14,24-trien-3beta-ol + H+ + NADPH -> 14-demethyllanosterol + NADP(+) | cytoplasm | 1.3.1.70 | ERG24 | -
C-4 sterol methyl oxidase (4,4-dimethylzymosterol) | 14-demethyllanosterol + 3 H+ + 3 NADPH + 3 oxygen -> 4beta-methylzymosterol-4alpha-carboxylic acid + 4 H2O + 3 NADP(+) | cytoplasm | 1.14.13.72 | ERG25 | -
C-3 sterol dehydrogenase (4-methylzymosterol) | 4beta-methylzymosterol-4alpha-carboxylic acid + NAD -> 3-dehydro-4-methylzymosterol + CO2 + H+ + NADH | cytoplasm | 1.1.1.170 | ERG26 | -
C-3 sterol keto reductase (4-methylzymosterol) | 3-dehydro-4-methylzymosterol + H+ + NADPH -> 4alpha-methylzymosterol + NADP(+) | cytoplasm | 1.1.1.270 | ERG27 | -
C-4 methyl sterol oxidase | 4alpha-methylzymosterol + H+ + NADPH + oxygen -> H2O + NADP(+) + zymosterol intermediate 1a | cytoplasm | 1.14.13.72 | ERG25 | -
C-3 sterol dehydrogenase | NADP(+) + zymosterol intermediate 1c -> CO2 + H+ + NADPH + zymosterol intermediate 2 | cytoplasm | 1.1.1.170 | ERG26 | -
C-3 sterol keto reductase (zymosterol) | H+ + NADPH + zymosterol intermediate 2 -> NADP(+) + zymosterol | cytoplasm | 1.1.1.270 | ERG27 | -
S-adenosyl-methionine delta-24-sterol-c-methyltransferase | S-adenosyl-L-methionine + zymosterol -> fecosterol + H+ + S-adenosyl-L-homocysteine | cytoplasm | 2.1.1.41 | ERG6 | -
C-8 sterol isomerase | fecosterol -> episterol | cytoplasm | 5.-.-.- | ERG2 | -
C-5 sterol desaturase | episterol + H+ + NADPH + oxygen -> ergosta-5,7,24(28)-trien-3beta-ol + 2 H2O + NADP(+) | cytoplasm | 1.14.19.20 | ERG3 | -
C-22 sterol desaturase (NADP) | ergosta-5,7,24(28)-trien-3beta-ol + H+ + NADPH + oxygen -> ergosta-5,7,22,24(28)-tetraen-3beta-ol + 2 H2O + NADP(+) | cytoplasm | 1.14.19.41 | ERG5 | -
C-4 methyl sterol oxidase | H+ + NADPH + oxygen + zymosterol intermediate 1a -> 2 H2O + NADP(+) + zymosterol intermediate 1b | cytoplasm | 1.14.13.72 | ERG25 | -
C-4 methyl sterol oxidase | H+ + NADPH + oxygen + zymosterol intermediate 1b -> H2O + NADP(+) + zymosterol intermediate 1c | cytoplasm | 1.14.13.72 | ERG25 | -
squalene epoxidase (NAD) | H+ + NADH + oxygen + squalene -> (S)-2,3-epoxysqualene + H2O + NAD | endoplasmic reticulum | 1.14.14.17 | ERG1 | -
squalene epoxidase (NADP) | H+ + NADPH + oxygen + squalene -> (S)-2,3-epoxysqualene + H2O + NADP(+) | endoplasmic reticulum | 1.14.14.17 | ERG1 | -
squalene synthase | 2 farnesyl diphosphate + H+ + NADPH -> 2 diphosphate + NADP(+) + squalene | cytoplasm | 2.5.1.21 | ERG9 | -
1-acyl-sn-glycerol-3-phosphate acyltransferase (1-16:0, 2-18:1), lipid particle | oleoyl-CoA + 1-acyl-sn-glycerol 3-phosphate (16:0) -> CoA + phosphatidate (1-16:0, 2-18:1) | lipid particle | 2.3.1.51, 3.1.1.3 | SLC1 or TGL4 or TGL5 | -
1-acyl-sn-glycerol-3-phosphate acyltransferase (1-16:1, 2-18:1), lipid particle | oleoyl-CoA + 1-acyl-sn-glycerol 3-phosphate (16:1) -> CoA + phosphatidate (1-16:1, 2-18:1) | lipid particle | 2.3.1.51, 3.1.1.3 | SLC1 or TGL4 or TGL5 | -
1-acyl-sn-glycerol-3-phosphate acyltransferase (1-18:0, 2-18:1), lipid particle | oleoyl-CoA + 1-acyl-sn-glycerol 3-phosphate (18:0) -> CoA + phosphatidate (1-18:0, 2-18:1) | lipid particle | 2.3.1.51, 3.1.1.3 | SLC1 or TGL4 or TGL5 | -
1-acyl-sn-glycerol-3-phosphate acyltransferase (1-18:1, 2-18:1), lipid particle | oleoyl-CoA + 1-acyl-sn-glycerol 3-phosphate (18:1) -> CoA + phosphatidate (1-18:1, 2-18:1) | lipid particle | 2.3.1.51, 3.1.1.3 | SLC1 or TGL4 or TGL5 | -
diacylglycerol acyltransferase (1-16:0, 2-16:1, 3-16:0), ER membrane | palmitoyl-CoA + diglyceride (1-16:0, 2-16:1) -> CoA + triglyceride (1-16:0, 2-16:1, 3-16:0) | endoplasmic reticulum membrane | 2.3.1.20, 2.3.1.22, 2.3.1.26 | ARE1 or ARE2 or DGA1 | -
diacylglycerol acyltransferase (1-16:0, 2-18:1, 3-16:0), ER membrane | palmitoyl-CoA + diglyceride (1-16:0, 2-18:1) -> CoA + triglyceride (1-16:0, 2-18:1, 3-16:0) | endoplasmic reticulum membrane | 2.3.1.20, 2.3.1.22, 2.3.1.26 | ARE1 or ARE2 or DGA1 | -
diacylglycerol acyltransferase (1-16:1, 2-16:1, 3-16:0), ER membrane | palmitoyl-CoA + diglyceride (1-16:1, 2-16:1) -> CoA + triglyceride (1-16:1, 2-16:1, 3-16:0) | endoplasmic reticulum membrane | 2.3.1.20, 2.3.1.22, 2.3.1.26 | ARE1 or ARE2 or DGA1 | -
diacylglycerol acyltransferase (1-16:1, 2-18:1, 3-16:0), ER membrane | palmitoyl-CoA + diglyceride (1-16:1, 2-18:1) -> CoA + triglyceride (1-16:1, 2-18:1, 3-16:0) | endoplasmic reticulum membrane | 2.3.1.20, 2.3.1.22, 2.3.1.26 | ARE1 or ARE2 or DGA1 | -
diacylglycerol acyltransferase (1-18:0, 2-16:1, 3-16:0), ER membrane | palmitoyl-CoA + diglyceride (1-18:0, 2-16:1) -> CoA + triglyceride (1-18:0, 2-16:1, 3-16:0) | endoplasmic reticulum membrane | 2.3.1.20, 2.3.1.22, 2.3.1.26 | ARE1 or ARE2 or DGA1 | -
diacylglycerol acyltransferase (1-18:0, 2-18:1, 3-16:0), ER membrane | palmitoyl-CoA + diglyceride (1-18:0, 2-18:1) -> CoA + triglyceride (1-18:0, 2-18:1, 3-16:0) | endoplasmic reticulum membrane | 2.3.1.20, 2.3.1.22, 2.3.1.26 | ARE1 or ARE2 or DGA1 | -
diacylglycerol acyltransferase (1-18:1, 2-16:1, 3-16:0), ER membrane | palmitoyl-CoA + diglyceride (1-18:1, 2-16:1) -> CoA + triglyceride (1-18:1, 2-16:1, 3-16:0) | endoplasmic reticulum membrane | 2.3.1.20, 2.3.1.22, 2.3.1.26 | ARE1 or ARE2 or DGA1 | -
diacylglycerol acyltransferase (1-18:1, 2-18:1, 3-16:0), ER membrane | palmitoyl-CoA + diglyceride (1-18:1, 2-18:1) -> CoA + triglyceride (1-18:1, 2-18:1, 3-16:0) | endoplasmic reticulum membrane | 2.3.1.20, 2.3.1.22, 2.3.1.26 | ARE1 or ARE2 or DGA1 | -
diacylglycerol acyltransferase (1-16:0, 2-16:1, 3-16:1), ER membrane | palmitoleoyl-CoA(4-) + diglyceride (1-16:0, 2-16:1) -> CoA + triglyceride (1-16:0, 2-16:1, 3-16:1) | endoplasmic reticulum membrane | 2.3.1.20, 2.3.1.22, 2.3.1.26 | ARE1 or ARE2 or DGA1 | -
diacylglycerol acyltransferase (1-16:0, 2-18:1, 3-16:1), ER membrane | palmitoleoyl-CoA(4-) + diglyceride (1-16:0, 2-18:1) -> CoA + triglyceride (1-16:0, 2-18:1, 3-16:1) | endoplasmic reticulum membrane | 2.3.1.20, 2.3.1.22, 2.3.1.26 | ARE1 or ARE2 or DGA1 | -
diacylglycerol acyltransferase (1-16:1, 2-16:1, 3-16:1), ER membrane | palmitoleoyl-CoA(4-) + diglyceride (1-16:1, 2-16:1) -> CoA + triglyceride (1-16:1, 2-16:1, 3-16:1) | endoplasmic reticulum membrane | 2.3.1.20, 2.3.1.22, 2.3.1.26 | ARE1 or ARE2 or DGA1 | -
diacylglycerol acyltransferase (1-16:1, 2-18:1, 3-16:1), ER membrane | palmitoleoyl-CoA(4-) + diglyceride (1-16:1, 2-18:1) -> CoA + triglyceride (1-16:1, 2-18:1, 3-16:1) | endoplasmic reticulum membrane | 2.3.1.20, 2.3.1.22, 2.3.1.26 | ARE1 or ARE2 or DGA1 | -
diacylglycerol acyltransferase (1-18:0, 2-16:1, 3-16:1), ER membrane | palmitoleoyl-CoA(4-) + diglyceride (1-18:0, 2-16:1) -> CoA + triglyceride (1-18:0, 2-16:1, 3-16:1) | endoplasmic reticulum membrane | 2.3.1.20, 2.3.1.22, 2.3.1.26 | ARE1 or ARE2 or DGA1 | -
diacylglycerol acyltransferase (1-18:0, 2-18:1, 3-16:1), ER membrane | palmitoleoyl-CoA(4-) + diglyceride (1-18:0, 2-18:1) -> CoA + triglyceride (1-18:0, 2-18:1, 3-16:1) | endoplasmic reticulum membrane | 2.3.1.20, 2.3.1.22, 2.3.1.26 | ARE1 or ARE2 or DGA1 | -
diacylglycerol acyltransferase (1-18:1, 2-16:1, 3-16:1), ER membrane | palmitoleoyl-CoA(4-) + diglyceride (1-18:1, 2-16:1) -> CoA + triglyceride (1-18:1, 2-16:1, 3-16:1) | endoplasmic reticulum membrane | 2.3.1.20, 2.3.1.22, 2.3.1.26 | ARE1 or ARE2 or DGA1 | -
diacylglycerol acyltransferase (1-18:1, 2-18:1, 3-16:1), ER membrane | palmitoleoyl-CoA(4-) + diglyceride (1-18:1, 2-18:1) -> CoA + triglyceride (1-18:1, 2-18:1, 3-16:1) | endoplasmic reticulum membrane | 2.3.1.20, 2.3.1.22, 2.3.1.26 | ARE1 or ARE2 or DGA1 | -
diacylglycerol acyltransferase (1-16:0, 2-16:1, 3-18:0), ER membrane | stearoyl-CoA + diglyceride (1-16:0, 2-16:1) -> CoA + triglyceride (1-16:0, 2-16:1, 3-18:0) | endoplasmic reticulum membrane | 2.3.1.20, 2.3.1.22, 2.3.1.26 | ARE1 or ARE2 or DGA1 | -
diacylglycerol acyltransferase (1-16:0, 2-18:1, 3-18:0), ER membrane | stearoyl-CoA + diglyceride (1-16:0, 2-18:1) -> CoA + triglyceride (1-16:0, 2-18:1, 3-18:0) | endoplasmic reticulum membrane | 2.3.1.20, 2.3.1.22, 2.3.1.26 | ARE1 or ARE2 or DGA1 | -
diacylglycerol acyltransferase (1-16:1, 2-16:1, 3-18:0), ER membrane | stearoyl-CoA + diglyceride (1-16:1, 2-16:1) -> CoA + triglyceride (1-16:1, 2-16:1, 3-18:0) | endoplasmic reticulum membrane | 2.3.1.20, 2.3.1.22, 2.3.1.26 | ARE1 or ARE2 or DGA1 | -
diacylglycerol acyltransferase (1-16:1, 2-18:1, 3-18:0), ER membrane | stearoyl-CoA + diglyceride (1-16:1, 2-18:1) -> CoA + triglyceride (1-16:1, 2-18:1, 3-18:0) | endoplasmic reticulum membrane | 2.3.1.20, 2.3.1.22, 2.3.1.26 | ARE1 or ARE2 or DGA1 | -
diacylglycerol acyltransferase (1-18:0, 2-16:1, 3-18:0), ER membrane | stearoyl-CoA + diglyceride (1-18:0, 2-16:1) -> CoA + triglyceride (1-18:0, 2-16:1, 3-18:0) | endoplasmic reticulum membrane | 2.3.1.20, 2.3.1.22, 2.3.1.26 | ARE1 or ARE2 or DGA1 | -
diacylglycerol acyltransferase (1-18:0, 2-18:1, 3-18:0), ER membrane | stearoyl-CoA + diglyceride (1-18:0, 2-18:1) -> CoA + triglyceride (1-18:0, 2-18:1, 3-18:0) | endoplasmic reticulum membrane | 2.3.1.20, 2.3.1.22, 2.3.1.26 | ARE1 or ARE2 or DGA1 | -
diacylglycerol acyltransferase (1-18:1, 2-16:1, 3-18:0), ER membrane | stearoyl-CoA + diglyceride (1-18:1, 2-16:1) -> CoA + triglyceride (1-18:1, 2-16:1, 3-18:0) | endoplasmic reticulum membrane | 2.3.1.20, 2.3.1.22, 2.3.1.26 | ARE1 or ARE2 or DGA1 | -
diacylglycerol acyltransferase (1-18:1, 2-18:1, 3-18:0), ER membrane | stearoyl-CoA + diglyceride (1-18:1, 2-18:1) -> CoA + triglyceride (1-18:1, 2-18:1, 3-18:0) | endoplasmic reticulum membrane | 2.3.1.20, 2.3.1.22, 2.3.1.26 | ARE1 or ARE2 or DGA1 | -
diacylglycerol acyltransferase (1-16:0, 2-16:1, 3-18:1), ER membrane | oleoyl-CoA + diglyceride (1-16:0, 2-16:1) -> CoA + triglyceride (1-16:0, 2-16:1, 3-18:1) | endoplasmic reticulum membrane | 2.3.1.20, 2.3.1.22, 2.3.1.26 | ARE1 or ARE2 or DGA1 | -
diacylglycerol acyltransferase (1-16:0, 2-18:1, 3-18:1), ER membrane | oleoyl-CoA + diglyceride (1-16:0, 2-18:1) -> CoA + triglyceride (1-16:0, 2-18:1, 3-18:1) | endoplasmic reticulum membrane | 2.3.1.20, 2.3.1.22, 2.3.1.26 | ARE1 or ARE2 or DGA1 | -
diacylglycerol acyltransferase (1-16:1, 2-16:1, 3-18:1), ER membrane | oleoyl-CoA + diglyceride (1-16:1, 2-16:1) -> CoA + triglyceride (1-16:1, 2-16:1, 3-18:1) | endoplasmic reticulum membrane | 2.3.1.20, 2.3.1.22, 2.3.1.26 | ARE1 or ARE2 or DGA1 | -
diacylglycerol acyltransferase (1-16:1, 2-18:1, 3-18:1), ER membrane | oleoyl-CoA + diglyceride (1-16:1, 2-18:1) -> CoA + triglyceride (1-16:1, 2-18:1, 3-18:1) | endoplasmic reticulum membrane | 2.3.1.20, 2.3.1.22, 2.3.1.26 | ARE1 or ARE2 or DGA1 | -
diacylglycerol acyltransferase (1-18:0, 2-16:1, 3-18:1), ER membrane | oleoyl-CoA + diglyceride (1-18:0, 2-16:1) -> CoA + triglyceride (1-18:0, 2-16:1, 3-18:1) | endoplasmic reticulum membrane | 2.3.1.20, 2.3.1.22, 2.3.1.26 | ARE1 or ARE2 or DGA1 | -
diacylglycerol acyltransferase (1-18:0, 2-18:1, 3-18:1), ER membrane | oleoyl-CoA + diglyceride (1-18:0, 2-18:1) -> CoA + triglyceride (1-18:0, 2-18:1, 3-18:1) | endoplasmic reticulum membrane | 2.3.1.20, 2.3.1.22, 2.3.1.26 | ARE1 or ARE2 or DGA1 | -
diacylglycerol acyltransferase (1-18:1, 2-16:1, 3-18:1), ER membrane | oleoyl-CoA + diglyceride (1-18:1, 2-16:1) -> CoA + triglyceride (1-18:1, 2-16:1, 3-18:1) | endoplasmic reticulum membrane | 2.3.1.20, 2.3.1.22, 2.3.1.26 | ARE1 or ARE2 or DGA1 | -
diacylglycerol acyltransferase (1-18:1, 2-18:1, 3-18:1), ER membrane | oleoyl-CoA + diglyceride (1-18:1, 2-18:1) -> CoA + triglyceride (1-18:1, 2-18:1, 3-18:1) | endoplasmic reticulum membrane | 2.3.1.20, 2.3.1.22, 2.3.1.26 | ARE1 or ARE2 or DGA1 | -
ergosteryl ester hydrolase (16:1), lipid particle | ergosteryl palmitoleate + H2O -> ergosterol + H+ + palmitoleate | lipid particle | 3.1.1.13 | TGL1 or YEH1 | -
ergosteryl ester hydrolase (18:1), lipid particle | H2O + ergosteryl oleate -> ergosterol + H+ + oleate | lipid particle | 3.1.1.13 | TGL1 or YEH1 | -
TAG lipase (1-16:0, 2-16:1, 3-16:0), lipid particle | triglyceride (1-16:0, 2-16:1, 3-16:0) + H2O -> H+ + palmitate + diglyceride (1-16:0, 2-16:1) | lipid particle | 3.1.1.-, 3.1.1.3 | LDH1 or TGL4 or TGL3 or TGL5 or ATG15 | -
TAG lipase (1-16:0, 2-16:1, 3-16:1), lipid particle | triglyceride (1-16:0, 2-16:1, 3-16:1) + H2O -> H+ + palmitoleate + diglyceride (1-16:0, 2-16:1) | lipid particle | 3.1.1.-, 3.1.1.3 | LDH1 or TGL4 or TGL3 or TGL5 | -
TAG lipase (1-16:0, 2-16:1, 3-18:0), lipid particle | triglyceride (1-16:0, 2-16:1, 3-18:0) + H2O -> H+ + stearate + diglyceride (1-16:0, 2-16:1) | lipid particle | 3.1.1.-, 3.1.1.3 | LDH1 or TGL4 or TGL3 or TGL5 | -
TAG lipase (1-16:0, 2-16:1, 3-18:1), lipid particle | triglyceride (1-16:0, 2-16:1, 3-18:1) + H2O -> H+ + oleate + diglyceride (1-16:0, 2-16:1) | lipid particle | 3.1.1.-, 3.1.1.3 | LDH1 or TGL4 or TGL3 or TGL5 | -
TAG lipase (1-16:1, 2-16:1, 3-16:0), lipid particle | triglyceride (1-16:1, 2-16:1, 3-16:0) + H2O -> H+ + palmitate + diglyceride (1-16:1, 2-16:1) | lipid particle | 3.1.1.-, 3.1.1.3 | LDH1 or TGL4 or TGL3 or TGL5 | -
TAG lipase (1-16:1, 2-16:1, 3-16:1), lipid particle | triglyceride (1-16:1, 2-16:1, 3-16:1) + H2O -> H+ + palmitoleate + diglyceride (1-16:1, 2-16:1) | lipid particle | 3.1.1.-, 3.1.1.3 | LDH1 or TGL4 or TGL3 or TGL5 | -
TAG lipase (1-16:1, 2-16:1, 3-18:0), lipid particle | triglyceride (1-16:1, 2-16:1, 3-18:0) + H2O -> H+ + stearate + diglyceride (1-16:1, 2-16:1) | lipid particle | 3.1.1.-, 3.1.1.3 | LDH1 or TGL4 or TGL3 or TGL5 | -
TAG lipase (1-16:1, 2-16:1, 3-18:1), lipid particle | triglyceride (1-16:1, 2-16:1, 3-18:1) + H2O -> H+ + oleate + diglyceride (1-16:1, 2-16:1) | lipid particle | 3.1.1.-, 3.1.1.3 | LDH1 or TGL4 or TGL3 or TGL5 | -
TAG lipase (1-18:0, 2-16:1, 3-16:0), lipid particle | triglyceride (1-18:0, 2-16:1, 3-16:0) + H2O -> H+ + palmitate + diglyceride (1-18:0, 2-16:1) | lipid particle | 3.1.1.-, 3.1.1.3 | LDH1 or TGL4 or TGL3 or TGL5 | -
TAG lipase (1-18:0, 2-16:1, 3-16:1), lipid particle | triglyceride (1-18:0, 2-16:1, 3-16:1) + H2O -> H+ + palmitoleate + diglyceride (1-18:0, 2-16:1) | lipid particle | 3.1.1.-, 3.1.1.3 | LDH1 or TGL4 or TGL3 or TGL5 | -
TAG lipase (1-18:0, 2-16:1, 3-18:0), lipid particle | triglyceride (1-18:0, 2-16:1, 3-18:0) + H2O -> H+ + stearate + diglyceride (1-18:0, 2-16:1) | lipid particle | 3.1.1.-, 3.1.1.3 | LDH1 or TGL4 or TGL3 or TGL5 | -
TAG lipase (1-18:0, 2-16:1, 3-18:1), lipid particle | triglyceride (1-18:0, 2-16:1, 3-18:1) + H2O -> H+ + oleate + diglyceride (1-18:0, 2-16:1) | lipid particle | 3.1.1.-, 3.1.1.3 | LDH1 or TGL4 or TGL3 or TGL5 | -
TAG lipase (1-18:1, 2-16:1, 3-16:0), lipid particle | triglyceride (1-18:1, 2-16:1, 3-16:0) + H2O -> H+ + palmitate + diglyceride (1-18:1, 2-16:1) | lipid particle | 3.1.1.-, 3.1.1.3 | LDH1 or TGL4 or TGL3 or TGL5 | -
TAG lipase (1-18:1, 2-16:1, 3-16:1), lipid particle | triglyceride (1-18:1, 2-16:1, 3-16:1) + H2O -> H+ + palmitoleate + diglyceride (1-18:1, 2-16:1) | lipid particle | 3.1.1.-, 3.1.1.3 | LDH1 or TGL4 or TGL3 or TGL5 | -
TAG lipase (1-18:1, 2-16:1, 3-18:0), lipid particle | triglyceride (1-18:1, 2-16:1, 3-18:0) + H2O -> H+ + stearate + diglyceride (1-18:1, 2-16:1) | lipid particle | 3.1.1.-, 3.1.1.3 | LDH1 or TGL4 or TGL3 or TGL5 | -
TAG lipase (1-18:1, 2-16:1, 3-18:1), lipid particle | triglyceride (1-18:1, 2-16:1, 3-18:1) + H2O -> H+ + oleate + diglyceride (1-18:1, 2-16:1) | lipid particle | 3.1.1.-, 3.1.1.3 | LDH1 or TGL4 or TGL3 or TGL5 | -
TAG lipase (1-16:0, 2-18:1, 3-16:0), lipid particle | triglyceride (1-16:0, 2-18:1, 3-16:0) + H2O -> H+ + palmitate + diglyceride (1-16:0, 2-18:1) | lipid particle | 3.1.1.-, 3.1.1.3 | LDH1 or TGL4 or TGL3 or TGL5 | -
TAG lipase (1-16:0, 2-18:1, 3-16:1), lipid particle | triglyceride (1-16:0, 2-18:1, 3-16:1) + H2O -> H+ + palmitoleate + diglyceride (1-16:0, 2-18:1) | lipid particle | 3.1.1.-, 3.1.1.3 | LDH1 or TGL4 or TGL3 or TGL5 | -
TAG lipase (1-16:0, 2-18:1, 3-18:0), lipid particle | triglyceride (1-16:0, 2-18:1, 3-18:0) + H2O -> H+ + stearate + diglyceride (1-16:0, 2-18:1) | lipid particle | 3.1.1.-, 3.1.1.3 | LDH1 or TGL4 or TGL3 or TGL5 | -
TAG lipase (1-16:0, 2-18:1, 3-18:1), lipid particle | triglyceride (1-16:0, 2-18:1, 3-18:1) + H2O -> H+ + oleate + diglyceride (1-16:0, 2-18:1) | lipid particle | 3.1.1.-, 3.1.1.3 | LDH1 or TGL4 or TGL3 or TGL5 | -
TAG lipase (1-16:1, 2-18:1, 3-16:0), lipid particle | triglyceride (1-16:1, 2-18:1, 3-16:0) + H2O -> H+ + palmitate + diglyceride (1-16:1, 2-18:1) | lipid particle | 3.1.1.-, 3.1.1.3 | LDH1 or TGL4 or TGL3 or TGL5 | -
TAG lipase (1-16:1, 2-18:1, 3-16:1), lipid particle | triglyceride (1-16:1, 2-18:1, 3-16:1) + H2O -> H+ + palmitoleate + diglyceride (1-16:1, 2-18:1) | lipid particle | 3.1.1.-, 3.1.1.3 | LDH1 or TGL4 or TGL3 or TGL5 | -
TAG lipase (1-16:1, 2-18:1, 3-18:0), lipid particle | triglyceride (1-16:1, 2-18:1, 3-18:0) + H2O -> H+ + stearate + diglyceride (1-16:1, 2-18:1) | lipid particle | 3.1.1.-, 3.1.1.3 | LDH1 or TGL4 or TGL3 or TGL5 | -
TAG lipase (1-16:1, 2-18:1, 3-18:1), lipid particle | triglyceride (1-16:1, 2-18:1, 3-18:1) + H2O -> H+ + oleate + diglyceride (1-16:1, 2-18:1) | lipid particle | 3.1.1.-, 3.1.1.3 | LDH1 or TGL4 or TGL3 or TGL5 | -
TAG lipase (1-18:0, 2-18:1, 3-16:0), lipid particle | triglyceride (1-18:0, 2-18:1, 3-16:0) + H2O -> H+ + palmitate + diglyceride (1-18:0, 2-18:1) | lipid particle | 3.1.1.-, 3.1.1.3 | LDH1 or TGL4 or TGL3 or TGL5 | -
TAG lipase (1-18:0, 2-18:1, 3-16:1), lipid particle | triglyceride (1-18:0, 2-18:1, 3-16:1) + H2O -> H+ + palmitoleate + diglyceride (1-18:0, 2-18:1) | lipid particle | 3.1.1.-, 3.1.1.3 | LDH1 or TGL4 or TGL3 or TGL5 | -
TAG lipase (1-18:0, 2-18:1, 3-18:0), lipid particle | triglyceride (1-18:0, 2-18:1, 3-18:0) + H2O -> H+ + stearate + diglyceride (1-18:0, 2-18:1) | lipid particle | 3.1.1.-, 3.1.1.3 | LDH1 or TGL4 or TGL3 or TGL5 | -
TAG lipase (1-18:0, 2-18:1, 3-18:1), lipid particle | triglyceride (1-18:0, 2-18:1, 3-18:1) + H2O -> H+ + oleate + diglyceride (1-18:0, 2-18:1) | lipid particle | 3.1.1.-, 3.1.1.3 | LDH1 or TGL4 or TGL3 or TGL5 | -
TAG lipase (1-18:1, 2-18:1, 3-16:0), lipid particle | triglyceride (1-18:1, 2-18:1, 3-16:0) + H2O -> H+ + palmitate + diglyceride (1-18:1, 2-18:1) | lipid particle | 3.1.1.-, 3.1.1.3 | LDH1 or TGL4 or TGL3 or TGL5 | -
TAG lipase (1-18:1, 2-18:1, 3-16:1), lipid particle | triglyceride (1-18:1, 2-18:1, 3-16:1) + H2O -> H+ + palmitoleate + diglyceride (1-18:1, 2-18:1) | lipid particle | 3.1.1.-, 3.1.1.3 | LDH1 or TGL4 or TGL3 or TGL5 | -
TAG lipase (1-18:1, 2-18:1, 3-18:0), lipid particle | triglyceride (1-18:1, 2-18:1, 3-18:0) + H2O -> H+ + stearate + diglyceride (1-18:1, 2-18:1) | lipid particle | 3.1.1.-, 3.1.1.3 | LDH1 or TGL4 or TGL3 or TGL5 | -
TAG lipase (1-18:1, 2-18:1, 3-18:1), lipid particle | triglyceride (1-18:1, 2-18:1, 3-18:1) + H2O -> H+ + oleate + diglyceride (1-18:1, 2-18:1) | lipid particle | 3.1.1.-, 3.1.1.3 | LDH1 or TGL4 or TGL3 or TGL5 | -
PC phospholipase A2 (1-16:0, 2-16:1), lipid particle | H2O + phosphatidylcholine (1-16:0, 2-16:1) -> H+ + palmitoleate + 1-acylglycerophosphocholine (16:0) | lipid particle | 3.1.1.3 | TGL4 | -
PC phospholipase A2 (1-16:1, 2-16:1), lipid particle | H2O + phosphatidylcholine (1-16:1, 2-16:1) -> H+ + palmitoleate + 1-acylglycerophosphocholine (16:1) | lipid particle | 3.1.1.3 | TGL4 | -
PC phospholipase A2 (1-18:0, 2-16:1), lipid particle | H2O + phosphatidylcholine (1-18:0, 2-16:1) -> H+ + palmitoleate + 1-acylglycerophosphocholine (18:0) | lipid particle | 3.1.1.3 | TGL4 | -
PC phospholipase A2 (1-18:1, 2-16:1), lipid particle | H2O + phosphatidylcholine (1-18:1, 2-16:1) -> H+ + palmitoleate + 1-acylglycerophosphocholine (18:1) | lipid particle | 3.1.1.3 | TGL4 | -
PC phospholipase A2 (1-16:0, 2-18:1), lipid particle | H2O + phosphatidylcholine (1-16:0, 2-18:1) -> H+ + oleate + 1-acylglycerophosphocholine (16:0) | lipid particle | 3.1.1.3 | TGL4 | -
PC phospholipase A2 (1-16:1, 2-18:1), lipid particle | H2O + phosphatidylcholine (1-16:1, 2-18:1) -> H+ + oleate + 1-acylglycerophosphocholine (16:1) | lipid particle | 3.1.1.3 | TGL4 | -
PC phospholipase A2 (1-18:0, 2-18:1), lipid particle | H2O + phosphatidylcholine (1-18:0, 2-18:1) -> H+ + oleate + 1-acylglycerophosphocholine (18:0) | lipid particle | 3.1.1.3 | TGL4 | -
PC phospholipase A2 (1-18:1, 2-18:1), lipid particle | H2O + phosphatidylcholine (1-18:1, 2-18:1) -> H+ + oleate + 1-acylglycerophosphocholine (18:1) | lipid particle | 3.1.1.3 | TGL4 | -
PE phospholipase A2 (1-16:0, 2-16:1), lipid particle | H2O + phosphatidylethanolamine (1-16:0, 2-16:1) -> H+ + palmitoleate + 1-acylglycerophosphoethanolamine (16:0) | lipid particle | 3.1.1.3 | TGL4 | -
PE phospholipase A2 (1-16:1, 2-16:1), lipid particle | H2O + phosphatidylethanolamine (1-16:1, 2-16:1) -> H+ + palmitoleate + 1-acylglycerophosphoethanolamine (16:1) | lipid particle | 3.1.1.3 | TGL4 | -
PE phospholipase A2 (1-18:0, 2-16:1), lipid particle | H2O + phosphatidylethanolamine (1-18:0, 2-16:1) -> H+ + palmitoleate + 1-acylglycerophosphoethanolamine (18:0) | lipid particle | 3.1.1.3 | TGL4 | -
PE phospholipase A2 (1-18:1, 2-16:1), lipid particle | H2O + phosphatidylethanolamine (1-18:1, 2-16:1) -> H+ + palmitoleate + 1-acylglycerophosphoethanolamine (18:1) | lipid particle | 3.1.1.3 | TGL4 | -
PE phospholipase A2 (1-16:0, 2-18:1), lipid particle | H2O + phosphatidylethanolamine (1-16:0, 2-18:1) -> H+ + oleate + 1-acylglycerophosphoethanolamine (16:0) | lipid particle | 3.1.1.3 | TGL4 | -
PE phospholipase A2 (1-16:1, 2-18:1), lipid particle | H2O + phosphatidylethanolamine (1-16:1, 2-18:1) -> H+ + oleate + 1-acylglycerophosphoethanolamine (16:1) | lipid particle | 3.1.1.3 | TGL4 | -
PE phospholipase A2 (1-18:0, 2-18:1), lipid particle | H2O + phosphatidylethanolamine (1-18:0, 2-18:1) -> H+ + oleate + 1-acylglycerophosphoethanolamine (18:0) | lipid particle | 3.1.1.3 | TGL4 | -
PE phospholipase A2 (1-18:1, 2-18:1), lipid particle | H2O + phosphatidylethanolamine (1-18:1, 2-18:1) -> H+ + oleate + 1-acylglycerophosphoethanolamine (18:1) | lipid particle | 3.1.1.3 | TGL4 | -

Genes: ARE1, ARE2, ERG24, ERG5, ERG26, ERG27, ERG25, ERG3, ERG2, ERG4, ERG11, NCP1, ERG7, ERG6, ERG1, ERG9, SLC1, TGL4, TGL5, DGA1, TGL1, YEH1, LDH1, TGL3, ATG15